Pathway: Carbon metabolism - Chlamydia trachomatis A/5291
KEGG pathway ctrx01200
Organism: Chlamydia trachomatis A/5291 (Prokaryotes > Bacteria > Chlamydiota > Chlamydia)
Projected from a reference pathway through KEGG orthologs, so not all of it need apply to this organism.
Class: Pathway map

Carbon metabolism is the most basic aspect of life. This map presents an overall view of central carbon metabolism, where the number of carbons is shown for each compound denoted by a circle, excluding a cofactor (CoA, CoM, THF, or THMPT) that is replaced by an asterisk. The map contains carbon utilization pathways of glycolysis (map00010), pentose phosphate pathway (map00030), and citrate cycle (map00020), and six known carbon fixation pathways (map00710 and map00720) as well as some pathways of methane metabolism (map00680). The six carbon fixation pathways are: (1) reductive pentose phosphate cycle (Calvin cycle) in plants and cyanobacteria that perform oxygenic photosynthesis, (2) reductive citrate cycle in photosynthetic green sulfur bacteria and some chemolithoautotrophs, (3) 3-hydroxypropionate bi-cycle in photosynthetic green nonsulfur bacteria, two variants of 4-hydroxybutyrate pathways in Crenarchaeota called (4) hydroxypropionate-hydroxybutyrate cycle and (5) dicarboxylate-hydroxybutyrate cycle, and (6) reductive acetyl-CoA pathway in methanogenic bacteria.

Pentose phosphate pathway (Pentose phosphate cycle) (module M00004, complete in this genome)
1. beta-D-Glucose 6-phosphate => D-Glucono-1,5-lactone 6-phosphate. beta-D-Glucose 6-phosphate + NADP+ <=> D-Glucono-1,5-lactone 6-phosphate + NADPH + H+ (R02736, EC 1.1.1.363, 1.1.1.49). Catalysed by glucose-6-phosphate 1-dehydrogenase: A5291_00197. Alternatively: beta-D-Glucose 6-phosphate + NAD+ <=> D-Glucono-1,5-lactone 6-phosphate + NADH + H+ (R10907, EC 1.1.1.363). Catalysed by glucose-6-phosphate 1-dehydrogenase: A5291_00197.
2. D-Glucono-1,5-lactone 6-phosphate => 6-Phospho-D-gluconate. D-Glucono-1,5-lactone 6-phosphate + H2O <=> 6-Phospho-D-gluconate (R02035, EC 3.1.1.31). Catalysed by 6-phosphogluconolactonase: A5291_00198.
3. 6-Phospho-D-gluconate => D-Ribulose 5-phosphate. 6-Phospho-D-gluconate + NADP+ <=> D-Ribulose 5-phosphate + CO2 + NADPH + H+ (R01528, EC 1.1.1.44). Catalysed by 6-phosphogluconate dehydrogenase: A5291_00067. Alternatively: 6-Phospho-D-gluconate + NAD+ <=> D-Ribulose 5-phosphate + CO2 + NADH + H+ (R10221, EC 1.1.1.343). Catalysed by 6-phosphogluconate dehydrogenase: A5291_00067.
4. D-Ribulose 5-phosphate <=> D-Xylulose 5-phosphate (R01529, EC 5.1.3.1). Catalysed by ribulose-phosphate 3-epimerase: A5291_00124.
5. From the product of step 3: D-Ribulose 5-phosphate <=> D-Ribose 5-phosphate. D-Ribose 5-phosphate <=> D-Ribulose 5-phosphate (R01056, EC 5.3.1.6). Catalysed by ribose 5-phosphate isomerase A: A5291_00227.
6. D-Ribose 5-phosphate + D-Xylulose 5-phosphate <=> Sedoheptulose 7-phosphate + D-Glyceraldehyde 3-phosphate. Sedoheptulose 7-phosphate + D-Glyceraldehyde 3-phosphate <=> D-Ribose 5-phosphate + D-Xylulose 5-phosphate (R01641, EC 2.2.1.1). Catalysed by transketolase: A5291_00810.
7. Sedoheptulose 7-phosphate + D-Glyceraldehyde 3-phosphate <=> D-Erythrose 4-phosphate + D-Fructose 6-phosphate (R08575, EC 2.2.1.2). Catalysed by transaldolase: A5291_00329.
8. D-Erythrose 4-phosphate + D-Xylulose 5-phosphate <=> D-Fructose 6-phosphate + D-Glyceraldehyde 3-phosphate. D-Fructose 6-phosphate + D-Glyceraldehyde 3-phosphate <=> D-Erythrose 4-phosphate + D-Xylulose 5-phosphate (R01067, EC 2.2.1.1). Catalysed by transketolase: A5291_00810.
9. D-Fructose 6-phosphate <=> alpha-D-Glucose 6-phosphate. alpha-D-Glucose 6-phosphate <=> D-Fructose 6-phosphate (R13199, EC 5.3.1.9). Catalysed by glucose-6-phosphate isomerase: A5291_00404.
10. alpha-D-Glucose 6-phosphate <=> beta-D-Glucose 6-phosphate (R02739, EC 5.3.1.9). Catalysed by glucose-6-phosphate isomerase: A5291_00404.

Glycolysis, core module involving three-carbon compounds (module M00002, complete in this genome)
1. Glycerone phosphate <=> D-Glyceraldehyde 3-phosphate. D-Glyceraldehyde 3-phosphate <=> Glycerone phosphate (R01015, EC 5.3.1.1). Catalysed by triosephosphate isomerase (TIM): A5291_00348.
2. D-Glyceraldehyde 3-phosphate <=> 3-Phospho-D-glyceroyl phosphate. D-Glyceraldehyde 3-phosphate + Orthophosphate + NAD+ <=> 3-Phospho-D-glyceroyl phosphate + NADH + H+ (R01061, EC 1.2.1.12). Catalysed by glyceraldehyde 3-phosphate dehydrogenase (phosphorylating): A5291_00545.
3. 3-Phospho-D-glyceroyl phosphate <=> 3-Phospho-D-glycerate. ATP + 3-Phospho-D-glycerate <=> ADP + 3-Phospho-D-glyceroyl phosphate (R01512, EC 2.7.2.3). Catalysed by phosphoglycerate kinase: A5291_00745.
4. 3-Phospho-D-glycerate <=> 2-Phospho-D-glycerate. 2-Phospho-D-glycerate <=> 3-Phospho-D-glycerate (R01518, EC 5.4.2.11). Catalysed by 2,3-bisphosphoglycerate-dependent phosphoglycerate mutase: A5291_00775.
5. 2-Phospho-D-glycerate <=> Phosphoenolpyruvate. 2-Phospho-D-glycerate <=> Phosphoenolpyruvate + H2O (R00658, EC 4.2.1.11). Catalysed by enolase 1/2/3: A5291_00628.
6. Phosphoenolpyruvate => Pyruvate. ATP + Pyruvate <=> ADP + Phosphoenolpyruvate (R00200, EC 2.7.1.40). Catalysed by pyruvate kinase: A5291_00353.

Citrate cycle, second carbon oxidation, 2-oxoglutarate => oxaloacetate (module M00011, complete in this genome)
1. 2-Oxoglutarate + Enzyme N6-(lipoyl)lysine => [Dihydrolipoyllysine-residue succinyltransferase] S-succinyldihydrolipoyllysine. 2-Oxoglutarate + Thiamin diphosphate <=> 3-Carboxy-1-hydroxypropyl-ThPP + CO2 (R00621, EC 1.2.4.2). Catalysed by 2-oxoglutarate dehydrogenase E1 component: A5291_00056. Then: 3-Carboxy-1-hydroxypropyl-ThPP + Enzyme N6-(lipoyl)lysine <=> [Dihydrolipoyllysine-residue succinyltransferase] S-succinyldihydrolipoyllysine + Thiamin diphosphate (R03316, EC 1.2.4.2). Catalysed by 2-oxoglutarate dehydrogenase E1 component: A5291_00056. Alternatively: 2-Oxoglutarate + Enzyme N6-(lipoyl)lysine <=> [Dihydrolipoyllysine-residue succinyltransferase] S-succinyldihydrolipoyllysine + CO2 (R01700, EC 1.2.4.2). Catalysed by 2-oxoglutarate dehydrogenase E1 component: A5291_00056.
2. [Dihydrolipoyllysine-residue succinyltransferase] S-succinyldihydrolipoyllysine => Succinyl-CoA + Enzyme N6-(dihydrolipoyl)lysine. Succinyl-CoA + Enzyme N6-(dihydrolipoyl)lysine <=> CoA + [Dihydrolipoyllysine-residue succinyltransferase] S-succinyldihydrolipoyllysine (R02570, EC 2.3.1.61). Catalysed by 2-oxoglutarate dehydrogenase E2 component (dihydrolipoamide succinyltransferase): A5291_00057, A5291_00427.
3. Enzyme N6-(dihydrolipoyl)lysine => Enzyme N6-(lipoyl)lysine. Enzyme N6-(dihydrolipoyl)lysine + NAD+ <=> Enzyme N6-(lipoyl)lysine + NADH + H+ (R07618, EC 1.8.1.4). Catalysed by dihydrolipoyl dehydrogenase: A5291_00598.
4. Succinyl-CoA <=> Succinate. ATP + Succinate + CoA <=> ADP + Orthophosphate + Succinyl-CoA (R00405, EC 6.2.1.5). Catalysed by succinyl-CoA synthetase alpha subunit: A5291_00886; succinyl-CoA synthetase beta subunit: A5291_00885.
5. Succinate <=> Fumarate. Quinone + Succinate <=> Hydroquinone + Fumarate (R02164, EC 1.3.5.1). Catalysed by succinate dehydrogenase flavoprotein subunit: A5291_00634; succinate dehydrogenase iron-sulfur subunit: A5291_00632; succinate dehydrogenase cytochrome b subunit: A5291_00635.
6. Fumarate <=> (S)-Malate. (S)-Malate <=> Fumarate + H2O (R01082, EC 4.2.1.2). Catalysed by fumarate hydratase, class II: A5291_00921.
7. (S)-Malate <=> Oxaloacetate. (S)-Malate + NAD+ <=> Oxaloacetate + NADH + H+ (R00342, EC 1.1.1.37). Catalysed by malate dehydrogenase: A5291_00402.

Reductive pentose phosphate cycle (Calvin cycle) (module M00165, partly present)
1. CO2 + D-Ribulose 1,5-bisphosphate => 3-Phospho-D-glycerate. Reaction R00024. No gene is listed for this step.
2. 3-Phospho-D-glycerate <=> 3-Phospho-D-glyceroyl phosphate. Reaction R01512 (A5291_00745), as in step 3 of module M00002.
3. 3-Phospho-D-glyceroyl phosphate <=> D-Glyceraldehyde 3-phosphate. Reaction R01061 (A5291_00545), as in step 2 of module M00002.
4. D-Glyceraldehyde 3-phosphate <=> Glycerone phosphate. Reaction R01015 (A5291_00348), as in step 1 of module M00002.
5. D-Glyceraldehyde 3-phosphate + Glycerone phosphate <=> D-Fructose 1,6-bisphosphate. D-Fructose 1,6-bisphosphate <=> Glycerone phosphate + D-Glyceraldehyde 3-phosphate (R01068, EC 4.1.2.13). Catalysed by fructose-bisphosphate aldolase, class I: A5291_00229.
6. D-Fructose 1,6-bisphosphate => D-Fructose 6-phosphate. Reaction R00762. No gene is listed for this step.
7. D-Fructose 6-phosphate + D-Glyceraldehyde 3-phosphate <=> D-Erythrose 4-phosphate + D-Xylulose 5-phosphate. Reaction R01067 (A5291_00810), as in step 8 of module M00004.
8. D-Erythrose 4-phosphate + Glycerone phosphate => Sedoheptulose 1,7-bisphosphate. Sedoheptulose 1,7-bisphosphate <=> Glycerone phosphate + D-Erythrose 4-phosphate (R01829, EC 4.1.2.13). Catalysed by fructose-bisphosphate aldolase, class I: A5291_00229.
9. From the product of step 7: D-Erythrose 4-phosphate + D-Fructose 6-phosphate <=> Sedoheptulose 7-phosphate + D-Glyceraldehyde 3-phosphate. Reaction R08575 (A5291_00329), as in step 7 of module M00004.
10. From the product of step 8: Sedoheptulose 1,7-bisphosphate => Sedoheptulose 7-phosphate. Reaction R01845. No gene is listed for this step.
11. Sedoheptulose 7-phosphate + D-Glyceraldehyde 3-phosphate <=> D-Ribose 5-phosphate + D-Xylulose 5-phosphate. Reaction R01641 (A5291_00810), as in step 6 of module M00004.
12. D-Ribose 5-phosphate <=> D-Ribulose 5-phosphate. Reaction R01056 (A5291_00227), as in step 5 of module M00004.
13. From the product of step 11: D-Xylulose 5-phosphate <=> D-Ribulose 5-phosphate. Reaction R01529 (A5291_00124), as in step 4 of module M00004.
14. D-Ribulose 5-phosphate => D-Ribulose 1,5-bisphosphate. Reaction R01523. No gene is listed for this step.

Further reactions
- Acetyl-CoA => Malonyl-CoA. ATP + Acetyl-CoA + HCO3- <=> ADP + Orthophosphate + Malonyl-CoA (R00742, EC 6.4.1.2). Catalysed by acetyl-CoA carboxylase, biotin carboxylase subunit: A5291_00127; acetyl-CoA carboxylase carboxyl transferase subunit alpha: A5291_00281; acetyl-CoA carboxylase carboxyl transferase subunit beta: A5291_00309; acetyl-CoA carboxylase biotin carboxyl carrier protein: A5291_00126.
- D-Fructose 6-phosphate => D-Fructose 1,6-bisphosphate. ATP + D-Fructose 6-phosphate <=> ADP + D-Fructose 1,6-bisphosphate (R00756, EC 2.7.1.11). Catalysed by 6-phosphofructokinase 1: A5291_00217.
- Glycine => L-Serine. 5,10-Methylenetetrahydrofolate + Glycine + H2O <=> Tetrahydrofolate + L-Serine (R00945, EC 2.1.2.1). Catalysed by glycine hydroxymethyltransferase: A5291_00464.
- Glycine => Ammonia. Glycine + Tetrahydrofolate + NAD+ <=> 5,10-Methylenetetrahydrofolate + Ammonia + CO2 + NADH + H+ (R01221, EC 1.4.1.27). Catalysed by dihydrolipoyl dehydrogenase: A5291_00598; glycine cleavage system H protein: A5291_00298.
- 10-Formyltetrahydrofolate => 5,10-Methenyltetrahydrofolate. 5,10-Methenyltetrahydrofolate + H2O <=> 10-Formyltetrahydrofolate + H+ (R01655, EC 3.5.4.9). Catalysed by methylenetetrahydrofolate dehydrogenase (NADP+) / methenyltetrahydrofolate cyclohydrolase: A5291_00082.
- 5,10-Methenyltetrahydrofolate => 5,10-Methylenetetrahydrofolate. 5,10-Methylenetetrahydrofolate + NADP+ <=> 5,10-Methenyltetrahydrofolate + NADPH (R01220, EC 1.5.1.5). Catalysed by methylenetetrahydrofolate dehydrogenase (NADP+) / methenyltetrahydrofolate cyclohydrolase: A5291_00082.
- Dihydrolipoylprotein => Lipoylprotein. Dihydrolipoylprotein + NAD+ <=> Lipoylprotein + NADH + H+ (R03815, EC 1.8.1.4). Catalysed by dihydrolipoyl dehydrogenase: A5291_00598.
- Pyruvate => Acetyl-CoA. Pyruvate + CoA + NAD+ <=> Acetyl-CoA + CO2 + NADH + H+ (R00209, EC 1.2.1.104). Catalysed by pyruvate dehydrogenase E1 component subunit alpha: A5291_00261; pyruvate dehydrogenase E1 component subunit beta: A5291_00262; dihydrolipoyl dehydrogenase: A5291_00598; pyruvate dehydrogenase E2 component (dihydrolipoyllysine-residue acetyltransferase): A5291_00263.
- 2-Oxoglutarate => Succinyl-CoA. 2-Oxoglutarate + CoA + NAD+ <=> Succinyl-CoA + CO2 + NADH + H+ (R08549, EC 1.2.1.105). Catalysed by 2-oxoglutarate dehydrogenase E1 component: A5291_00056; dihydrolipoyl dehydrogenase: A5291_00598; 2-oxoglutarate dehydrogenase E2 component (dihydrolipoamide succinyltransferase): A5291_00057, A5291_00427.
- alpha-D-Glucose 6-phosphate <=> beta-D-Fructose 6-phosphate (R02740, EC 5.3.1.9). Catalysed by glucose-6-phosphate isomerase: A5291_00404.

Modules complete in this genome
- Citrate cycle, second carbon oxidation, 2-oxoglutarate => oxaloacetate (M00011)
- Glycolysis, core module involving three-carbon compounds (M00002)
- Pentose phosphate pathway (Pentose phosphate cycle) (M00004)
- Pentose phosphate pathway, oxidative phase, glucose-6P => ribulose-5P (M00006)
- Pentose phosphate pathway, non-oxidative phase, fructose-6P => ribose-5P (M00007)
- Pyruvate oxidation, pyruvate => acetyl-CoA (M00307)
